One subsystem of EMBL GEMs Aeromonas hydrophila subsp hydrophila ATCC 7966, a genome-scale metabolic model of Aeromonas hydrophila subsp hydrophila ATCC 7966: 3 reactions and 6 genes.
The model file names no subsystems; reactions are grouped by the subsystem or pathway that their identifiers have in BiGG, VMH, KEGG or MetaCyc, so a group may be only a fragment of its pathway.

1. HPA permease
   H+ [periplasm] + 3 Hydroxyphenylacetic acid [periplasm] → H+ [cytosol] + 3 Hydroxyphenylacetic acid [cytosol]
   Genes: YP_854648.1

2. HPA monooxygenase, EC 1.14.14.9
   H+ + NADH + O2 + 3 Hydroxyphenylacetic acid → H2O + NAD+ + 3-4-Dihydroxyphenylacetate  (cytosol)

3. Phenylacetic acid transport via outer membrane porin
   Phenylacetic acid [extracellular space] ⇌ Phenylacetic acid [periplasm]
   Genes: YP_854940.1 or YP_854996.1 or YP_855321.1 or YP_855390.1 or YP_855396.1

Subsystem: Aromatic Acid Breakdown